Biotin metabolism in Vibrio parahaemolyticus RIMD 2210633
Subsystem of Vibrio parahaemolyticus RIMD 2210633 (ModelSEED/ProjectNotebooks), a genome-scale metabolic model of Vibrio parahaemolyticus RIMD 2210633. It holds 4 reactions and 5 genes.
The model file names no subsystems; reactions are grouped by the subsystem or pathway that their identifiers have in BiGG, VMH, KEGG or MetaCyc, so a group may be only a fragment of its pathway.

- PPi + Biotinyl-5-AMP => ATP + BIOT + H+ in the cytosol. Biotin:CoA ligase (AMP-forming) (EC 6.2.1.11, 6.3.4.10, 6.3.4.11), encoded by peg_2931.
- Pimeloyl-CoA + L-Alanine + H+ => CO2 + 8-Amino-7-oxononanoate + CoA in the cytosol. 6-Carboxyhexanoyl-CoA:L-alanine C-carboxyhexanoyltransferase (EC 2.3.1.47), encoded by peg_3791 or peg_4929.
- S-Adenosyl-L-methionine + 8-Amino-7-oxononanoate <=> S-Adenosyl-4-methylthio-2-oxobutanoate + 7-8-Diaminononanoate in the cytosol. S-Adenosyl-L-methionine:8-amino-7-oxononanoate aminotransferase (EC 2.6.1.62), encoded by peg_1112.
- CO2 + ATP + 7-8-Diaminononanoate => Phosphate + ADP + Dethiobiotin + 3 H+ in the cytosol. 7,8-Diaminononanoate:carbon-dioxide cyclo-ligase (EC 6.3.3.3), encoded by peg_4955.

Genes: peg_2931, peg_1112, peg_3791, peg_4929, peg_4955